Glycerolipid metabolism in Sulfolobus acidocaldarius N8
Subsystem of Path2Models BMID000000142097, a genome-scale metabolic model of Sulfolobus acidocaldarius N8. It holds 2 reactions and 1 gene.
The model assigns no subsystems; reactions are grouped by the KEGG pathway of their KEGG reaction, so a group may be only a fragment of its pathway. Arrows are two-way because the pipeline did not curate directions.

- H2O + sn-glycerol 3-phosphate(2-) ⇌ alditol + phosphate in the intracellular. sn-glycerol-3-phosphate phosphohydrolase (EC 3.1.3.21), encoded by glpK [SacN8_05435].
- H(+) + sn-glycerol 3-phosphate(2-) + ADP ⇌ ATP + alditol in the intracellular. ATP:glycerol 3-phosphotransferase (EC 2.7.1.30), encoded by glpK [SacN8_05435].